allOutput (diCenzo-GC/S_meliloti_pSymA_swapping): Lysine degradation
Organism: an organism or community that the file does not name
6 reactions and 8 genes.
The model file names no subsystems; reactions are grouped by the subsystem or pathway that their identifiers have in BiGG, VMH, KEGG or MetaCyc, so a group may be only a fragment of its pathway.

reaction | equation | compartment | EC | gene rule | PMID
rxn01580_c0: L-Pipecolate:oxygen 1,6-oxidoreductase | O2 + L-Pipecolate => H2O2 + delta1-Piperideine-6-L-carboxylate | cytosol | 1.5.3.7 | Annotated_BL225C.CDS.9165 | -
rxn00321_c0: L-Lysine 2,3-aminomutase | L-Lysine <=> L-beta-Lysine | cytosol | 5.4.3.2 | Annotated_BL225C.CDS.10518 | -
rxn00322_c0: L-Lysine carboxy-lyase | H+ + L-Lysine => CO2 + Cadaverine | cytosol | 4.1.1.18 | Annotated_BL225C.CDS.11341 or Annotated_BL225C.CDS.9837 | -
rxn00868_c0: Butanoyl-CoA:(acceptor) 2,3-oxidoreductase | NADH + H+ + Crotonyl-CoA => NAD + Butyryl-CoA | cytosol | 1.3.1.44, 1.3.8.1 | Annotated_BL225C.CDS.11782 or Annotated_BL225C.CDS.9207 or Annotated_BL225C.CDS.11177 | -
rxn01630_c0: 5-Aminopentanamide amidohydrolase | H2O + 5-Aminopentanamide => NH3 + 5-Aminopentanoate | cytosol | 3.5.1.30 | Annotated_BL225C.CDS.9454 | -
rxn02916_c0: 6-Amino-2-oxohexanoate cyclation | 2-Oxo-6-aminocaproate => H2O + H+ + delta1-Piperideine-2-carboxylate | cytosol | - | unknown gene (can also be spontaneous) | -